Unassigned in Listeria monocytogenes
Subsystem of Listeria_monocytogenes_SLCC_2378 (opencobra/cobratoolbox), a genome-scale metabolic model of Listeria monocytogenes. It holds 3 reactions and 3 genes.

1. ATP:(R)-glycerate 3-phosphotransferase Glycine, serine and threonine metabolism EC:2.7.1.31
   ATP + D-glycerate => H+ + ADP + 3-Phospho-D-glycerate  (cytosol)
   Genes: 879088.6.peg.2758 or 879088.6.peg.2859

2. Isocitrate:NADP+ oxidoreductase (decarboxylating) Citrate cycle (TCA cycle) EC:1.1.1.42
   NADP+ + Isocitrate <=> H+ + NADPH + oxalatosuccinate(3-)  (cytosol)
   Genes: 879088.6.peg.1588

3. Oxalosuccinate:NADP+ oxidoreductase (decarboxylating) Citrate cycle (TCA cycle) EC:1.1.1.42
   H+ + oxalatosuccinate(3-) => CO2 + 2-Oxoglutarate  (cytosol)
   Genes: 879088.6.peg.1588

Genes: 879088.6.peg.1588, 879088.6.peg.2758, 879088.6.peg.2859